One subsystem of Path2Models BMID000000142492, a genome-scale metabolic model of Mycobacterium smegmatis (strain ATCC 700084 / mc(2)155): 28 reactions and 61 genes.
The model assigns no subsystems; reactions are grouped by the KEGG pathway of their KEGG reaction, so a group may be only a fragment of its pathway. Arrows are two-way because the pipeline did not curate directions.

- acetoacetate + succinyl-CoA(5-) <=> acetoacetyl-CoA(4-) + succinate(2-) in the intracellular. succinyl-CoA:acetoacetate CoA-transferase (EC 2.8.3.5), encoded by MSMEI_1858 or MSMEI_1859.
- CoA + acetoacetyl-CoA(4-) <=> 2 acetyl-CoA(4-) in the intracellular. Acetyl-CoA:acetyl-CoA C-acetyltransferase (EC 2.3.1.16, 2.3.1.9), encoded by MSMEI_0366 or MSMEI_1856 or MSMEI_2155 or MSMEI_2171 or MSMEI_3524 or MSMEI_4793 or MSMEI_5134 or MSMEI_5369 or MSMEI_5458 or MSMEI_5569 or MSMEI_5763 or MSMEI_5835 or MSMEI_5848.
- acetoacetate + acetyl-CoA(4-) <=> (3S)-3-hydroxy-3-methylglutaryl-CoA(5-) in the intracellular. (S)-3-hydroxy-3-methylglutaryl-CoA acetoacetate-lyase (acetyl-CoA-forming) (EC 4.1.3.4), encoded by MSMEI_1979 or MSMEI_2027.
- H(+) + [Dihydrolipoyllysine-residue (2-methylpropanoyl)transferase] S-(2-methylpropanoyl)dihydrolipoyllysine + Thiamine diphosphate <=> 2-Methyl-1-hydroxypropyl-TPP + Enzyme N6-(lipoyl)lysine in the intracellular. R07600 (EC 1.2.4.4), encoded by MSMEI_2406.
- 2 H(+) + 3-methyl-2-oxobutanoate + Thiamine diphosphate <=> CO(2) + 2-Methyl-1-hydroxypropyl-TPP in the intracellular. R07599 (EC 1.2.4.4), encoded by MSMEI_2406.
- 2 H(+) + (S)-3-methyl-2-oxovalerate + Thiamine diphosphate <=> CO(2) + 2-Methyl-1-hydroxybutyl-TPP in the intracellular. R07603 (EC 1.2.4.4), encoded by MSMEI_2406 or MSMEI_0882 or MSMEI_1695 or MSMEI_3927.
- H(+) + [Dihydrolipoyllysine-residue (2-methylpropanoyl)transferase] S-(2-methylbutanoyl)dihydrolipoyllysine + Thiamine diphosphate <=> 2-Methyl-1-hydroxybutyl-TPP + Enzyme N6-(lipoyl)lysine in the intracellular. R07604 (EC 1.2.4.4), encoded by MSMEI_2406 or MSMEI_0882 or MSMEI_1695 or MSMEI_3927.
- H(+) + NADH(2-) + Enzyme N6-(lipoyl)lysine <=> dihydrolipoylprotein + NAD(+) in the intracellular. enzyme N6-(dihydrolipoyl)lysine:NAD+ oxidoreductase (EC 1.8.1.4), encoded by MSMEI_0882 or MSMEI_1695 or MSMEI_3927 or MSMEI_4182 or MSMEI_4527 or MSMEI_4528 or MSMEI_2406 or MSMEI_2410 or MSMEI_4223 or MSMEI_4593 or MSMEI_4594 or MSMEI_4595.
- dihydrolipoylprotein + 2-methylbutanoyl-CoA <=> CoA + [Dihydrolipoyllysine-residue (2-methylpropanoyl)transferase] S-(2-methylbutanoyl)dihydrolipoyllysine in the intracellular. (S)-2-methylbutanoyl-CoA:enzyme N6-(dihydrolipoyl)lysine S-(2-methylbutanoyl)transferase (EC 2.3.1.168), encoded by MSMEI_0882 or MSMEI_1695 or MSMEI_2406 or MSMEI_3927.
- 3-hydroxy-2-isobutyrate + NAD(+) <=> H(+) + NADH(2-) + (S)-methylmalonate semialdehyde in the intracellular. 3-Hydroxy-2-methylpropanoate:NAD+ oxidoreductase (EC 1.1.1.31, 1.1.1.35), encoded by MSMEI_5568.
- CoA + NAD(+) + (S)-methylmalonate semialdehyde <=> NADH(2-) + CO(2) + propionyl-CoA(4-) in the intracellular. (S)-Methylmalonate semialdehyde:NAD+ oxidoreductase (CoA-propanoylating) (EC 1.2.1.27), encoded by MSMEI_1462 or MSMEI_2387.
- 2 H(+) + 4-methyl-2-oxopentanoate + Thiamine diphosphate <=> CO(2) + 3-Methyl-1-hydroxybutyl-TPP in the intracellular. R07601 (EC 1.2.4.4), encoded by MSMEI_2406.
- H(+) + [Dihydrolipoyllysine-residue (2-methylpropanoyl)transferase] S-(3-methylbutanoyl)dihydrolipoyllysine + Thiamine diphosphate <=> 3-Methyl-1-hydroxybutyl-TPP + Enzyme N6-(lipoyl)lysine in the intracellular. R07602 (EC 1.2.4.4), encoded by MSMEI_2406.
- H(+) + NADH(2-) + 2-methylacetoacetyl-CoA(4-) <=> (2S,3S)-3-hydroxy-2-methylbutanoyl-CoA(4-) + NAD(+) in the intracellular. (2S,3S)-3-hydroxy-2-methylbutanoyl-CoA:NAD+ oxidoreductase (EC 1.1.1.178, 1.1.1.35), encoded by MSMEI_5568.
- H2O + 2-methylbut-2-enoyl-CoA <=> (2S,3S)-3-hydroxy-2-methylbutanoyl-CoA(4-) in the intracellular. (2S,3S)-3-Hydroxy-2-methylbutanoyl-CoA hydro-liase (EC 4.2.1.17), encoded by MSMEI_1018 or MSMEI_1293 or MSMEI_1350 or MSMEI_1352 or MSMEI_2173 or MSMEI_2269 or MSMEI_2578 or MSMEI_3058 or MSMEI_4592 or MSMEI_5051 or MSMEI_5137 or MSMEI_5138 or MSMEI_5343 or MSMEI_5489 or MSMEI_5568 or MSMEI_5727 or MSMEI_5755 or MSMEI_5840 or MSMEI_6187.
- H(+) + NADH(2-) + NH4(+) + 4-methyl-2-oxopentanoate <=> L-leucine zwitterion + H2O + NAD(+) in the intracellular. L-leucine:NAD+ oxidoreductase (deaminating) (EC 1.4.1.9), encoded by MSMEI_4176.
- 4-methyl-2-oxopentanoate + L-glutamate <=> L-leucine zwitterion + 2-oxoglutarate in the intracellular. L-Leucine:2-oxoglutarate aminotransferase (EC 2.6.1.42, 2.6.1.6, 2.6.1.67), encoded by MSMEI_4176.
- 3-methyl-2-oxobutanoate + L-glutamate <=> L-valine zwitterion + 2-oxoglutarate in the intracellular. L-Valine:2-oxoglutarate aminotransferase (EC 2.6.1.42, 2.6.1.6), encoded by MSMEI_4176 or MSMEI_0671.
- 2-oxoglutarate + L-isoleucine zwitterion <=> (S)-3-methyl-2-oxovalerate + L-glutamate in the intracellular. L-Isoleucine:2-oxoglutarate aminotransferase (EC 2.6.1.42, 2.6.1.67), encoded by MSMEI_4176.
- H2O + L-isoleucine zwitterion + dioxygen <=> NH4(+) + hydrogen peroxide + (S)-3-methyl-2-oxovalerate in the intracellular. L-Isoleucine:oxygen oxidoreductase (deaminating) (EC 1.4.3.2), encoded by MSMEI_4176.
- H(+) + NADH(2-) + NH4(+) + 3-methyl-2-oxobutanoate <=> L-valine zwitterion + H2O + NAD(+) in the intracellular. L-Valine:NAD+ oxidoreductase(deaminating) (EC 1.4.1.23, 1.4.1.9), encoded by MSMEI_0671 or MSMEI_4176.
- 2-oxoglutarate + (S)-3-aminoisobutyric acid zwitterion <=> L-glutamate + (S)-methylmalonate semialdehyde in the intracellular. L-3-amino-isobutanoate:2-oxoglutarate aminotransferase (EC 2.6.1.22), encoded by MSMEI_2885.
- H(+) + (S)-methylmalonyl-CoA(5-) + ADP + phosphate <=> ATP + bicarbonate + propionyl-CoA(4-) in the intracellular. Propanoyl-CoA:carbon-dioxide ligase (ADP-forming) (EC 6.4.1.3), encoded by MSMEI_1769 or MSMEI_5341.
- H(+) + ADP + phosphate + 3-methylglutaconyl-CoA <=> ATP + 3-methylbut-2-enoyl-CoA + bicarbonate in the intracellular. 3-Methylcrotonoyl-CoA:carbon-dioxide ligase (ADP-forming) (EC 6.4.1.4), encoded by MSMEI_4600.
- H2O + 3-methylbut-2-enoyl-CoA <=> 3-hydroxyisovaleryl-CoA in the intracellular. 3-Hydroxyisopentyl-CoA hydro-lyase (EC 4.2.1.17), encoded by MSMEI_1018 or MSMEI_1293 or MSMEI_1350 or MSMEI_1352 or MSMEI_2173 or MSMEI_2269 or MSMEI_2578 or MSMEI_3058 or MSMEI_4592 or MSMEI_5051 or MSMEI_5137 or MSMEI_5138 or MSMEI_5343 or MSMEI_5489 or MSMEI_5568 or MSMEI_5727 or MSMEI_5755 or MSMEI_5840 or MSMEI_6187.
- succinyl-CoA(5-) <=> (R)-methylmalonyl-CoA(5-) in the intracellular. (R)-Methylmalonyl-CoA CoA-carbonylmutase (EC 5.4.99.2), encoded by MSMEI_3077 or MSMEI_3078 or MSMEI_4755 or MSMEI_4756.
- (R)-methylmalonyl-CoA(5-) <=> (S)-methylmalonyl-CoA(5-) in the intracellular. Methylmalonyl-CoA epimerase (EC 5.1.99.1), encoded by MSMEI_4794.
- H2O + methacrylyl-CoA <=> (S)-3-hydroxyisobutyryl-CoA in the intracellular. (S)-3-Hydroxyisobutyryl-CoA hydro-lyase (EC 4.2.1.17), encoded by MSMEI_1018 or MSMEI_1293 or MSMEI_1350 or MSMEI_1352 or MSMEI_2173 or MSMEI_2269 or MSMEI_2578 or MSMEI_3058 or MSMEI_4592 or MSMEI_5051 or MSMEI_5137 or MSMEI_5138 or MSMEI_5343 or MSMEI_5489 or MSMEI_5568 or MSMEI_5727 or MSMEI_5755 or MSMEI_5840 or MSMEI_6187.

Subsystem: Valine, leucine and isoleucine degradation